Biotin metabolism in Abiotrophia defectiva ATCC 49176
Subsystem of pairedModel_Abiotrophia_defectiva_ATCC_49176_Acidaminococcus_fermentans_DSM_20731 (dwelkie/iJB785-Matlab-2016-PNAS), a genome-scale metabolic model of Abiotrophia defectiva ATCC 49176. It holds 6 reactions and 8 genes.

- Abiotrophia_defectiva_ATCC_49176_atp + Abiotrophia_defectiva_ATCC_49176_apoC_Lys_btn + Abiotrophia_defectiva_ATCC_49176_hco3 → Abiotrophia_defectiva_ATCC_49176_h + Abiotrophia_defectiva_ATCC_49176_pi + Abiotrophia_defectiva_ATCC_49176_btn_co2 + Abiotrophia_defectiva_ATCC_49176_adp in the cytosol. biotin-carboxyl-carrier-protein:carbon-dioxide ligase (ADP-forming), encoded by 592010.4.peg.2659 and 592010.4.peg.2562 and unknown gene and 592010.4.peg.2660.
- Acidaminococcus_fermentans_DSM_20731_8aonn + Acidaminococcus_fermentans_DSM_20731_amet ⇌ Acidaminococcus_fermentans_DSM_20731_amob + Acidaminococcus_fermentans_DSM_20731_dann in the cytosol. adenosylmethionine-8-amino-7-oxononanoate transaminase, encoded by 591001.3.peg.60.
- Acidaminococcus_fermentans_DSM_20731_co2 + Acidaminococcus_fermentans_DSM_20731_atp + Acidaminococcus_fermentans_DSM_20731_dann → 3 Acidaminococcus_fermentans_DSM_20731_h + Acidaminococcus_fermentans_DSM_20731_pi + Acidaminococcus_fermentans_DSM_20731_adp + Acidaminococcus_fermentans_DSM_20731_dtbt in the cytosol. dethiobiotin synthase, encoded by 591001.3.peg.59.
- Acidaminococcus_fermentans_DSM_20731_amet + Acidaminococcus_fermentans_DSM_20731_dtbt + Acidaminococcus_fermentans_DSM_20731_s → Acidaminococcus_fermentans_DSM_20731_h + Acidaminococcus_fermentans_DSM_20731_btn + Acidaminococcus_fermentans_DSM_20731_dad_5 + Acidaminococcus_fermentans_DSM_20731_met_L in the cytosol. Biotin synthase, encoded by 591001.3.peg.1520.
- Acidaminococcus_fermentans_DSM_20731_h2o + Acidaminococcus_fermentans_DSM_20731_biocyt → Acidaminococcus_fermentans_DSM_20731_lys_L + Acidaminococcus_fermentans_DSM_20731_btn in the cytosol. biotinidase (biotin), encoded by g.2555.peg.1984.
- Acidaminococcus_fermentans_DSM_20731_atp + Acidaminococcus_fermentans_DSM_20731_hco3 + Acidaminococcus_fermentans_DSM_20731_apoC_Lys_btn → Acidaminococcus_fermentans_DSM_20731_h + Acidaminococcus_fermentans_DSM_20731_pi + Acidaminococcus_fermentans_DSM_20731_adp + Acidaminococcus_fermentans_DSM_20731_btn_co2 in the cytosol. biotin-carboxyl-carrier-protein:carbon-dioxide ligase (ADP-forming), encoded by unknown gene and g.2555.peg.399 and unknown genes.

Genes: 592010.4.peg.2659, 592010.4.peg.2562, 592010.4.peg.2660, 591001.3.peg.60, g.2555.peg.1984, 591001.3.peg.1520, 591001.3.peg.59, g.2555.peg.399